One subsystem of Skeletal Muscle ['T3(81459)'] (ACabbia/tissueModels-distance), a genome-scale metabolic model of an organism or community that the file does not name: 12 reactions and 11 genes.
The model file names no subsystems; reactions are grouped by the subsystem or pathway that their identifiers have in BiGG, VMH, KEGG or MetaCyc, so a group may be only a fragment of its pathway.

reaction | equation | compartment | EC | gene rule | PMID
alpha-fucosidase, extracellular | H2O + PA6 => L-fucose + de-Fuc form of PA6 | extracellular space | - | HGNC:4008 | -
alpha-fucosidase, lysosomal | H2O + PA6 => L-fucose + de-Fuc form of PA6 | lysosome | - | HGNC:4006 | -
glycosylasparaginase, lysosomal | H2O + de-Fuc form of PA6 => protein-linked asparagine residue (N-glycosylation site) + de-Fuc form of PA6 (w/o peptide linkage) | lysosome | - | HGNC:318 | -
endo-beta-N-acetylglucosaminidase, lysosomal | H2O + de-Fuc form of PA6 (w/o peptide linkage) => aldehydo-N-acetyl-D-glucosamine + de-Fuc, reducing GlcNAc removed form of PA6 (w/o peptide linkage) | lysosome | - | - | -
sialidase, lysosomal | 2 H2O + de-Fuc, reducing GlcNAc removed form of PA6 (w/o peptide linkage) => 2 N-acetylneuraminate + de-Fuc, reducing GlcNAc removed, de-Sia form of PA6 (w/o peptide linkage) | lysosome | - | HGNC:4122 and HGNC:4298 and HGNC:7758 and HGNC:9251 | -
beta-galactosidase, lysosomal | 2 H2O + de-Fuc, reducing GlcNAc removed, de-Sia form of PA6 (w/o peptide linkage) => 2 D-galactose + de-Fuc, reducing GlcNAc removed, de-Sia, de-Gal form of PA6 (w/o peptide linkage) | lysosome | - | (HGNC:4122 and HGNC:4298 and HGNC:7758 and HGNC:9251) or (HGNC:4298 and HGNC:9251) | -
beta-N-acetylhexosaminidase, lysosomal | 2 H2O + de-Fuc, reducing GlcNAc removed, de-Sia, de-Gal form of PA6 (w/o peptide linkage) => 2 aldehydo-N-acetyl-D-glucosamine + (alpha-D-mannosyl)2-beta-D-mannosyl-N-acetylglucosamine | lysosome | - | (HGNC:4878 and HGNC:4879) or HGNC:4878 or HGNC:4879 | -
alpha-mannosidase, lysosomal | 2 H2O + (alpha-D-mannosyl)2-beta-D-mannosyl-N-acetylglucosamine => 2 D-mannose + beta-1,4-mannose-N-acetylglucosamine | lysosome | - | HGNC:6826 | -
beta-mannosidase, lysosomal | H2O + beta-1,4-mannose-N-acetylglucosamine => aldehydo-N-acetyl-D-glucosamine + D-mannose | lysosome | - | HGNC:6831 | -
glycosylasparaginase, lysosomal | H2O + N-Acetyl-beta-D-glucosaminyl-1,2-alpha-D-mannosyl-1,3-(N-acetyl-beta-D-glucosaminyl-1,2-alpha-D-mannosyl-1,6)-(N-acetyl-beta-D-glucosaminyl-1,4)-beta-D-mannosyl-1,4-N-acetyl-beta-D-glucosaminyl-R => protein-linked asparagine residue (N-glycosylation site) + n2m2nmasn (w/o peptide linkage) | lysosome | - | HGNC:318 | -
endo-beta-N-acetylglucosaminidase, lysosomal | H2O + n2m2nmasn (w/o peptide linkage) => aldehydo-N-acetyl-D-glucosamine + reducing GlcNAc removed form of n2m2nmasn (w/o peptide) | lysosome | - | - | -
beta-N-acetylhexosaminidase, lysosomal | 3 H2O + reducing GlcNAc removed form of n2m2nmasn (w/o peptide) => 3 aldehydo-N-acetyl-D-glucosamine + (alpha-D-mannosyl)2-beta-D-mannosyl-N-acetylglucosamine | lysosome | - | (HGNC:4878 and HGNC:4879) or HGNC:4878 or HGNC:4879 | -

Subsystem: N-Glycan Degradation